ZS_bin_23_pep (JianfengLiu1/Biohydrogen_GEMs_iMeta): Propanoate metabolism
Organism: an organism or community that the file does not name
3 reactions and 2 genes.
The model file names no subsystems; reactions are grouped by the subsystem or pathway that their identifiers have in BiGG, VMH, KEGG or MetaCyc, so a group may be only a fragment of its pathway.

1. Acetyl-CoA synthase (propionate), EC 6.2.1.17
   ATP + Coenzyme A + Propionate (n-C3:0) → AMP + Propanoyl-CoA + Diphosphate  (cytosol)
   Genes: ZS_bin_23_GM000725

2. PPNDH2
   Flavin adenine dinucleotide oxidized + Propanoyl-CoA ⇌ Flavin adenine dinucleotide reduced + Propenoyl-CoA  (cytosol)
   Genes: ZS_bin_23_GM000863

3. (S)-Methylmalonate semialdehyde:NAD+ oxidoreductase (CoA-propanoylating), EC 1.2.1.27
   Coenzyme A + (S)-Methylmalonate semialdehyde + Nicotinamide adenine dinucleotide → CO2 + Nicotinamide adenine dinucleotide - reduced + Propanoyl-CoA  (cytosol)
   Genes: ZS_bin_23_GM000863

Genes: ZS_bin_23_GM000725, ZS_bin_23_GM000863